blankName (saracardoso/Metabolic_Models): Carnitine shuttle (mitochondrial)
Organism: Homo sapiens
112 reactions and 8 genes.

reaction | equation | compartment | EC | gene rule | PMID
MAR00161 | CoA + O-butanoylcarnitine <-> butyryl-CoA + L-carnitine | mitochondria | 2.3.1.7 | CRAT or CPT2 | 12133002, 4475632, 5810070
MAR00160 | L-carnitine [cytosol] + O-butanoylcarnitine [mitochondria] <-> L-carnitine [mitochondria] + O-butanoylcarnitine [cytosol] | several | - | SLC25A20 | 14598172, 18406340, 6361812, 8132483, 1735445, 1988962, 2351134, 2355017, 7892212
MAR00162 | L-carnitine [mitochondria] + L-octanoylcarnitine [cytosol] <-> L-carnitine [cytosol] + L-octanoylcarnitine [mitochondria] | several | - | SLC25A20 | 14598172, 18406340, 6361812, 8132483, 1735445, 1988962, 2351134, 2355017, 7892212
MAR02596 | L-carnitine [cytosol] + O-propanoylcarnitine [mitochondria] <-> L-carnitine [mitochondria] + O-propanoylcarnitine [cytosol] | several | - | SLC25A20 or SLC25A29 | 14598172, 18406340, 6361812, 8132483, 1735445, 1988962, 2351134, 2355017, 7892212
MAR00163 | CoA + L-octanoylcarnitine <-> L-carnitine + octanoyl-CoA | mitochondria | 2.3.1.137 | CROT | 1735445, 1988962, 2355017, 6361812, 7892212
MAR02592 | L-carnitine [mitochondria] + O-acetylcarnitine [cytosol] -> L-carnitine [cytosol] + O-acetylcarnitine [mitochondria] | several | - | SLC25A20 or SLC25A29 | 14598172, 18406340, 6361812, 8132483, 1735445, 1988962, 2351134, 2355017, 7892212
MAR02603 | dodecanoylcarnitine [mitochondria] + L-carnitine [cytosol] <-> dodecanoylcarnitine [cytosol] + L-carnitine [mitochondria] | several | - | SLC22A9 or SLC22A1 or SLC25A20 or SLC25A29 or SLC22A4 | -
MAR02593 | CoA + O-acetylcarnitine <-> acetyl-CoA + L-carnitine | mitochondria | 2.3.1.7 | CRAT or CPT2 | 14598172, 2351134, 6361812, 8132483
MAR02598 | CoA + O-propanoylcarnitine <-> L-carnitine + propanoyl-CoA | mitochondria | 2.3.1.7 | CRAT or CPT2 | 12133002, 4475632, 5810070
MAR02600 | L-carnitine [mitochondria] + malonyl-carnitin [cytosol] -> L-carnitine [cytosol] + malonyl-carnitin [mitochondria] | several | - | SLC22A9 or SLC22A1 or SLC25A20 or SLC25A29 or SLC22A4 | 14598172, 18406340, 6361812, 8132483, 1735445, 1988962, 2351134, 2355017, 7892212
MAR02606 | L-carnitine [cytosol] + tridecanoylcarnitine [mitochondria] <-> L-carnitine [mitochondria] + tridecanoylcarnitine [cytosol] | several | - | SLC22A9 or SLC22A1 or SLC25A20 or SLC25A29 or SLC22A4 | -
MAR02601 | CoA + malonyl-carnitin <-> L-carnitine + malonyl-CoA | mitochondria | 2.3.1.7 | CRAT or CPT2 | 1735445, 1988962, 2355017, 6361812, 7892212
MAR02604 | CoA + dodecanoylcarnitine <-> lauroyl-CoA + L-carnitine | mitochondria | 2.3.1.7 | CRAT or CPT2 | -
MAR02607 | CoA + tridecanoylcarnitine <-> L-carnitine + tridecanoyl-CoA | mitochondria | 2.3.1.7 | CRAT or CPT2 | -
MAR02609 | L-carnitine [cytosol] + tetradecanoylcarnitine [mitochondria] <-> L-carnitine [mitochondria] + tetradecanoylcarnitine [cytosol] | several | - | SLC22A9 or SLC22A1 or SLC25A20 or SLC25A29 or SLC22A4 | -
MAR02610 | CoA + tetradecanoylcarnitine <-> L-carnitine + myristoyl-CoA | mitochondria | 2.3.1.7 | CRAT or CPT2 | -
MAR02613 | (9E)-tetradecenoyl-CoA + L-carnitine <-> CoA + tetradecenoylcarnitine(5) | mitochondria | 2.3.1.7 | CRAT or CPT2 | -
MAR02612 | L-carnitine [cytosol] + tetradecenoylcarnitine(5) [mitochondria] -> L-carnitine [mitochondria] + tetradecenoylcarnitine(5) [cytosol] | several | - | SLC22A9 or SLC22A1 or SLC25A20 or SLC25A29 or SLC22A4 | - Closed in the default model.
MAR02616 | L-carnitine [cytosol] + tetradecenoylcarnitine(7) [mitochondria] <-> L-carnitine [mitochondria] + tetradecenoylcarnitine(7) [cytosol] | several | - | SLC22A9 or SLC22A1 or SLC25A20 or SLC25A29 or SLC22A4 | -
MAR02618 | (7Z)-tetradecenoyl-CoA + L-carnitine <-> CoA + tetradecenoylcarnitine(7) | mitochondria | 2.3.1.7 | CRAT or CPT2 | -
MAR02621 | L-carnitine [cytosol] + tetradecenoylcarnitine(9) [mitochondria] <-> L-carnitine [mitochondria] + tetradecenoylcarnitine(9) [cytosol] | several | - | SLC22A9 or SLC22A1 or SLC25A20 or SLC25A29 or SLC22A4 | -
MAR02622 | 5-tetradecenoyl-CoA + L-carnitine <-> CoA + tetradecenoylcarnitine(9) | mitochondria | 2.3.1.7 | CRAT or CPT2 | -
MAR02625 | CoA + pentadecanoylcarnitine <-> L-carnitine + pentadecanoyl-CoA | mitochondria | 2.3.1.7 | CRAT or CPT2 | -
MAR02630 | CoA + L-palmitoylcarnitine <-> L-carnitine + palmitoyl-CoA | mitochondria | 2.3.1.7 | CRAT or CPT2 | 1735445, 1988962, 2355017, 6361812, 7892212, 7711730
MAR02635 | 7-hexadecenoyl-CoA + L-carnitine <-> CoA + hexadecenoylcarnitine(9) | mitochondria | 2.3.1.7 | CRAT or CPT2 | -
MAR02634 | hexadecenoylcarnitine(9) [mitochondria] + L-carnitine [cytosol] -> hexadecenoylcarnitine(9) [cytosol] + L-carnitine [mitochondria] | several | - | SLC22A9 or SLC22A1 or SLC25A20 or SLC25A29 or SLC22A4 | - Closed in the default model.
MAR02640 | CoA + palmitoleoyl-carnitine <-> L-carnitine + palmitoleoyl-CoA | mitochondria | 2.3.1.7 | CRAT or CPT2 | 1735445, 1988962, 2355017, 6361812, 7892212
MAR02646 | CoA + heptadecanoylcarnitine <-> heptadecanoyl-CoA + L-carnitine | mitochondria | 2.3.1.7 | CRAT or CPT2 | -
MAR02649 | heptadecenoylcarnitine(7) [mitochondria] + L-carnitine [cytosol] <-> heptadecenoylcarnitine(7) [cytosol] + L-carnitine [mitochondria] | several | - | SLC22A9 or SLC22A1 or SLC25A20 or SLC25A29 or SLC22A4 | -
MAR02650 | (10Z)-heptadecenoyl-CoA + L-carnitine <-> CoA + heptadecenoylcarnitine(7) | mitochondria | 2.3.1.7 | CRAT or CPT2 | -
MAR02652 | heptadecenoylcarnitine(8) [mitochondria] + L-carnitine [cytosol] <-> heptadecenoylcarnitine(8) [cytosol] + L-carnitine [mitochondria] | several | - | SLC22A9 or SLC22A1 or SLC25A20 or SLC25A29 or SLC22A4 | -
MAR02653 | 9-heptadecenoyl-CoA + L-carnitine <-> CoA + heptadecenoylcarnitine(8) | mitochondria | 2.3.1.7 | CRAT or CPT2 | -
MAR02656 | CoA + stearoylcarnitine <-> L-carnitine + stearoyl-CoA | mitochondria | 2.3.1.7 | CRAT or CPT2 | -
MAR02659 | (13Z)-octadecenoyl-CoA + L-carnitine <-> CoA + octadecenoylcarnitine(5) | mitochondria | 2.3.1.7 | CRAT or CPT2 | -
MAR02658 | L-carnitine [cytosol] + octadecenoylcarnitine(5) [mitochondria] -> L-carnitine [mitochondria] + octadecenoylcarnitine(5) [cytosol] | several | - | SLC22A9 or SLC22A1 or SLC25A20 or SLC25A29 or SLC22A4 | - Closed in the default model.
MAR02661 | L-carnitine [cytosol] + octadecenoylcarnitine(7) [mitochondria] <-> L-carnitine [mitochondria] + octadecenoylcarnitine(7) [cytosol] | several | - | SLC22A9 or SLC22A1 or SLC25A20 or SLC25A29 or SLC22A4 | -
MAR02662 | CoA + octadecenoylcarnitine(7) <-> cis-vaccenoyl-CoA + L-carnitine | mitochondria | 2.3.1.7 | CRAT or CPT2 | -
MAR02664 | L-carnitine [cytosol] + L-oleoylcarnitine [mitochondria] <-> L-carnitine [mitochondria] + L-oleoylcarnitine [cytosol] | several | - | SLC22A9 or SLC22A1 or SLC25A20 or SLC25A29 or SLC22A4 | 14598172, 18406340, 6361812, 8132483, 1735445, 1988962, 2351134, 2355017, 7892212
MAR02665 | CoA + L-oleoylcarnitine <-> L-carnitine + oleoyl-CoA | mitochondria | 2.3.1.7 | CRAT or CPT2 | 1735445, 1988962, 2355017, 6361812, 7892212
MAR02667 | (9E)-octadecenoylcarnitine [cytosol] + L-carnitine [mitochondria] -> (9E)-octadecenoylcarnitine [mitochondria] + L-carnitine [cytosol] | several | - | SLC22A9 or SLC22A1 or SLC25A20 or SLC25A29 or SLC22A4 | - Closed in the default model.
MAR02668 | (9E)-octadecenoyl-CoA + L-carnitine <-> (9E)-octadecenoylcarnitine + CoA | mitochondria | 2.3.1.7 | CRAT or CPT2 | -
MAR02624 | L-carnitine [cytosol] + pentadecanoylcarnitine [mitochondria] -> L-carnitine [mitochondria] + pentadecanoylcarnitine [cytosol] | several | - | SLC22A9 or SLC22A1 or SLC25A20 or SLC25A29 or SLC22A4 | - Closed in the default model.
MAR02670 | L-carnitine [cytosol] + octadecenoylcarnitine(11) [mitochondria] <-> L-carnitine [mitochondria] + octadecenoylcarnitine(11) [cytosol] | several | - | SLC22A9 or SLC22A1 or SLC25A20 or SLC25A29 or SLC22A4 | -
MAR02671 | (7Z)-octadecenoyl-CoA + L-carnitine <-> CoA + octadecenoylcarnitine(11) | mitochondria | 2.3.1.7 | CRAT or CPT2 | -
MAR02673 | (6Z,9Z)-octadecadienoylcarnitine [cytosol] + L-carnitine [mitochondria] -> (6Z,9Z)-octadecadienoylcarnitine [mitochondria] + L-carnitine [cytosol] | several | - | SLC22A9 or SLC22A1 or SLC25A20 or SLC25A29 or SLC22A4 | - Closed in the default model.
MAR02674 | (6Z,9Z)-octadecadienoyl-CoA + L-carnitine <-> (6Z,9Z)-octadecadienoylcarnitine + CoA | mitochondria | 2.3.1.7 | CRAT or CPT2 | -
MAR02629 | L-carnitine [cytosol] + L-palmitoylcarnitine [mitochondria] -> L-carnitine [mitochondria] + L-palmitoylcarnitine [cytosol] | several | - | SLC22A9 or SLC22A1 or SLC25A20 or SLC25A29 or SLC22A4 | 14598172, 18406340, 6361812, 8132483, 1735445, 1988962, 2351134, 2355017, 7892212, 9399886 Closed in the default model.
MAR02676 | L-carnitine [cytosol] + nonadecanoylcarnitine [mitochondria] <-> L-carnitine [mitochondria] + nonadecanoylcarnitine [cytosol] | several | - | SLC22A9 or SLC22A1 or SLC25A20 or SLC25A29 or SLC22A4 | -
MAR02677 | CoA + nonadecanoylcarnitine <-> L-carnitine + nonadecanoyl-CoA | mitochondria | 2.3.1.7 | CRAT or CPT2 | -
MAR02680 | CoA + eicosanoylcarnitine <-> eicosanoyl-CoA + L-carnitine | mitochondria | 2.3.1.7 | CRAT or CPT2 | -
MAR02682 | eicosenoylcarnitine(7) [mitochondria] + L-carnitine [cytosol] <-> eicosenoylcarnitine(7) [cytosol] + L-carnitine [mitochondria] | several | - | SLC22A9 or SLC22A1 or SLC25A20 or SLC25A29 or SLC22A4 | -
MAR02683 | (13Z)-eicosenoyl-CoA + L-carnitine <-> CoA + eicosenoylcarnitine(7) | mitochondria | 2.3.1.7 | CRAT or CPT2 | -
MAR02685 | eicosenoylcarnitine(9) [mitochondria] + L-carnitine [cytosol] <-> eicosenoylcarnitine(9) [cytosol] + L-carnitine [mitochondria] | several | - | SLC22A9 or SLC22A1 or SLC25A20 or SLC25A29 or SLC22A4 | -
MAR02686 | (11Z)-eicosenoyl-CoA + L-carnitine <-> CoA + eicosenoylcarnitine(9) | mitochondria | 2.3.1.7 | CRAT or CPT2 | -
MAR02688 | eicosenoylcarnitine(11) [mitochondria] + L-carnitine [cytosol] <-> eicosenoylcarnitine(11) [cytosol] + L-carnitine [mitochondria] | several | - | SLC22A9 or SLC22A1 or SLC25A20 or SLC25A29 or SLC22A4 | -
MAR02689 | 9-eicosenoyl-CoA + L-carnitine <-> CoA + eicosenoylcarnitine(11) | mitochondria | 2.3.1.7 | CRAT or CPT2 | -
MAR02691 | (8Z,11Z)-eicosadienoylcarnitine [cytosol] + L-carnitine [mitochondria] <-> (8Z,11Z)-eicosadienoylcarnitine [mitochondria] + L-carnitine [cytosol] | several | - | SLC22A9 or SLC22A1 or SLC25A20 or SLC25A29 or SLC22A4 | -
MAR02692 | (8Z,11Z)-eicosadienoyl-CoA + L-carnitine <-> (8Z,11Z)-eicosadienoylcarnitine + CoA | mitochondria | 2.3.1.7 | CRAT or CPT2 | -
MAR02638 | L-carnitine [cytosol] + palmitoleoyl-carnitine [mitochondria] -> L-carnitine [mitochondria] + palmitoleoyl-carnitine [cytosol] | several | - | SLC22A9 or SLC22A1 or SLC25A20 or SLC25A29 or SLC22A4 | 14598172, 18406340, 6361812, 8132483, 1735445, 1988962, 2351134, 2355017, 7892212 Closed in the default model.
MAR02695 | (5Z,8Z,11Z)-eicosatrienoylcarnitine [cytosol] + L-carnitine [mitochondria] <-> (5Z,8Z,11Z)-eicosatrienoylcarnitine [mitochondria] + L-carnitine [cytosol] | several | - | SLC22A9 or SLC22A1 or SLC25A20 or SLC25A29 or SLC22A4 | -
MAR02697 | (5Z,8Z,11Z)-eicosatrienoyl-CoA + L-carnitine <-> (5Z,8Z,11Z)-eicosatrienoylcarnitine + CoA | mitochondria | 2.3.1.7 | CRAT or CPT2 | -
MAR02644 | heptadecanoylcarnitine [mitochondria] + L-carnitine [cytosol] -> heptadecanoylcarnitine [cytosol] + L-carnitine [mitochondria] | several | - | SLC22A9 or SLC22A1 or SLC25A20 or SLC25A29 or SLC22A4 | - Closed in the default model.
MAR02700 | heneicosanoylcarnitine [mitochondria] + L-carnitine [cytosol] <-> heneicosanoylcarnitine [cytosol] + L-carnitine [mitochondria] | several | - | SLC22A9 or SLC22A1 or SLC25A20 or SLC25A29 or SLC22A4 | -
MAR02701 | CoA + heneicosanoylcarnitine <-> heneicosanoyl-CoA + L-carnitine | mitochondria | 2.3.1.7 | CRAT or CPT2 | -
MAR02703 | docosanoylcarnitine [mitochondria] + L-carnitine [cytosol] <-> docosanoylcarnitine [cytosol] + L-carnitine [mitochondria] | several | - | SLC22A9 or SLC22A1 or SLC25A20 or SLC25A29 or SLC22A4 | -
MAR02704 | CoA + docosanoylcarnitine <-> docosanoyl-CoA + L-carnitine | mitochondria | 2.3.1.7 | CRAT or CPT2 | -
MAR02706 | docosenoylcarnitine [mitochondria] + L-carnitine [cytosol] <-> docosenoylcarnitine [cytosol] + L-carnitine [mitochondria] | several | - | SLC22A9 or SLC22A1 or SLC25A20 or SLC25A29 or SLC22A4 | -
MAR02707 | (13Z)-docosenoyl-CoA + L-carnitine <-> CoA + docosenoylcarnitine | mitochondria | 2.3.1.7 | CRAT or CPT2 | -
MAR02709 | docosenoylcarnitine(11) [mitochondria] + L-carnitine [cytosol] <-> docosenoylcarnitine(11) [cytosol] + L-carnitine [mitochondria] | several | - | SLC22A9 or SLC22A1 or SLC25A20 or SLC25A29 or SLC22A4 | -
MAR02710 | (11Z)-docosenoyl-CoA + L-carnitine <-> CoA + docosenoylcarnitine(11) | mitochondria | 2.3.1.7 | CRAT or CPT2 | -
MAR02712 | L-carnitine [cytosol] + octadecatrienoylcarnitine [mitochondria] <-> L-carnitine [mitochondria] + octadecatrienoylcarnitine [cytosol] | several | - | SLC22A9 or SLC22A1 or SLC25A20 or SLC25A29 or SLC22A4 | -
MAR02713 | CoA + octadecatrienoylcarnitine <-> L-carnitine + linolenoyl-CoA | mitochondria | 2.3.1.7 | CRAT or CPT2 | -
MAR02715 | (6Z,9Z,12Z,15Z)-octadecatetraenoylcarnitine [cytosol] + L-carnitine [mitochondria] -> (6Z,9Z,12Z,15Z)-octadecatetraenoylcarnitine [mitochondria] + L-carnitine [cytosol] | several | - | SLC22A9 or SLC22A1 or SLC25A20 or SLC25A29 or SLC22A4 | - Closed in the default model.
MAR02716 | (6Z,9Z,12Z,15Z)-octadecatetraenoyl-CoA + L-carnitine <-> (6Z,9Z,12Z,15Z)-octadecatetraenoylcarnitine + CoA | mitochondria | 2.3.1.7 | CRAT or CPT2 | -
MAR02655 | L-carnitine [cytosol] + stearoylcarnitine [mitochondria] -> L-carnitine [mitochondria] + stearoylcarnitine [cytosol] | several | - | SLC22A9 or SLC22A1 or SLC25A20 or SLC25A29 or SLC22A4 | - Closed in the default model.
MAR02718 | (8Z,11Z,14Z,17Z)-eicosatetraenoylcarnitine [cytosol] + L-carnitine [mitochondria] -> (8Z,11Z,14Z,17Z)-eicosatetraenoylcarnitine [mitochondria] + L-carnitine [cytosol] | several | - | SLC22A9 or SLC22A1 or SLC25A20 or SLC25A29 or SLC22A4 | - Closed in the default model.
MAR02719 | (8Z,11Z,14Z,17Z)-eicosatetraenoyl-CoA + L-carnitine <-> (8Z,11Z,14Z,17Z)-eicosatetraenoylcarnitine + CoA | mitochondria | 2.3.1.7 | CRAT or CPT2 | -
MAR02679 | eicosanoylcarnitine [mitochondria] + L-carnitine [cytosol] -> eicosanoylcarnitine [cytosol] + L-carnitine [mitochondria] | several | - | SLC22A9 or SLC22A1 or SLC25A20 or SLC25A29 or SLC22A4 | - Closed in the default model.
MAR02722 | (5Z,8Z,11Z,14Z,17Z)-eicosapentaenoylcarnitine [cytosol] + L-carnitine [mitochondria] -> (5Z,8Z,11Z,14Z,17Z)-eicosapentaenoylcarnitine [mitochondria] + L-carnitine [cytosol] | several | - | SLC22A9 or SLC22A1 or SLC25A20 or SLC25A29 or SLC22A4 | - Closed in the default model.
MAR02724 | (5Z,8Z,11Z,14Z,17Z)-eicosapentaenoyl-CoA + L-carnitine <-> (5Z,8Z,11Z,14Z,17Z)-eicosapentaenoylcarnitine + CoA | mitochondria | 2.3.1.7 | CRAT or CPT2 | -
MAR02731 | docosahexaenoylcarnitine [mitochondria] + L-carnitine [cytosol] <-> docosahexaenoylcarnitine [cytosol] + L-carnitine [mitochondria] | several | - | SLC22A9 or SLC22A1 or SLC25A20 or SLC25A29 or SLC22A4 | -
MAR02727 | (7Z,10Z,13Z,16Z,19Z)-docosapentaenoylcarnitine [cytosol] + L-carnitine [mitochondria] -> (7Z,10Z,13Z,16Z,19Z)-docosapentaenoylcarnitine [mitochondria] + L-carnitine [cytosol] | several | - | SLC22A9 or SLC22A1 or SLC25A20 or SLC25A29 or SLC22A4 | - Closed in the default model.
MAR02729 | (7Z,10Z,13Z,16Z,19Z)-docosapentaenoyl-CoA + L-carnitine <-> (7Z,10Z,13Z,16Z,19Z)-docosapentaenoylcarnitine + CoA | mitochondria | 2.3.1.7 | CRAT or CPT2 | -
MAR02734 | (11Z,14Z,17Z)-eicosatrienoylcarnitine [cytosol] + L-carnitine [mitochondria] <-> (11Z,14Z,17Z)-eicosatrienoylcarnitine [mitochondria] + L-carnitine [cytosol] | several | - | SLC22A9 or SLC22A1 or SLC25A20 or SLC25A29 or SLC22A4 | -
MAR02735 | (11Z,14Z,17Z)-eicosatrienoyl-CoA + L-carnitine <-> (11Z,14Z,17Z)-eicosatrienoylcarnitine + CoA | mitochondria | 2.3.1.7 | CRAT or CPT2 | -
MAR02737 | 13,16,19-docosatrienoylcarnitine [cytosol] + L-carnitine [mitochondria] <-> 13,16,19-docosatrienoylcarnitine [mitochondria] + L-carnitine [cytosol] | several | - | SLC22A9 or SLC22A1 or SLC25A20 or SLC25A29 or SLC22A4 | -
MAR02738 | 13,16,19-docosatrienoyl-CoA + L-carnitine <-> 13,16,19-docosatrienoylcarnitine + CoA | mitochondria | 2.3.1.7 | CRAT or CPT2 | -
MAR02740 | 10,13,16,19-docosatetraenoylcarnitine [cytosol] + L-carnitine [mitochondria] <-> 10,13,16,19-docosatetraenoylcarnitine [mitochondria] + L-carnitine [cytosol] | several | - | SLC22A9 or SLC22A1 or SLC25A20 or SLC25A29 or SLC22A4 | -
MAR02741 | 10,13,16,19-docosatetraenoyl-CoA + L-carnitine <-> 10,13,16,19-docosatetraenoylcarnitine + CoA | mitochondria | 2.3.1.7 | CRAT or CPT2 | -
MAR02744 | L-carnitine [cytosol] + linoleic-carnitine [mitochondria] -> L-carnitine [mitochondria] + linoleic-carnitine [cytosol] | several | - | SLC22A9 or SLC22A1 or SLC25A20 or SLC25A29 or SLC22A4 | - Closed in the default model.
MAR02732 | (4Z,7Z,10Z,13Z,16Z,19Z)-docosahexaenoyl-CoA + L-carnitine <-> CoA + docosahexaenoylcarnitine | mitochondria | 2.3.1.7 | CRAT or CPT2 | -
MAR02750 | CoA + gamma-linolenoylcarnitine <-> gamma-linolenoyl-CoA + L-carnitine | mitochondria | 2.3.1.7 | CRAT or CPT2 | -
MAR02754 | CoA + eicosatrienoylcarnitine <-> dihomo-gamma-linolenoyl-CoA + L-carnitine | mitochondria | 2.3.1.7 | CRAT or CPT2 | -
MAR02758 | arachidonyl-carnitine + CoA <-> arachidonyl-CoA + L-carnitine | mitochondria | 2.3.1.7 | CRAT or CPT2 | -
MAR02761 | (7Z,10Z,13Z,16Z)-docosatetraenoyl-CoA + L-carnitine <-> CoA + ocosatetraenoylcarnitine | mitochondria | 2.3.1.7 | CRAT or CPT2 | -
MAR02760 | L-carnitine [cytosol] + ocosatetraenoylcarnitine [mitochondria] -> L-carnitine [mitochondria] + ocosatetraenoylcarnitine [cytosol] | several | - | SLC22A9 or SLC22A1 or SLC25A20 or SLC25A29 or SLC22A4 | - Closed in the default model.
MAR02764 | (4Z,7Z,10Z,13Z,16Z)-docosapentaenoylcarnitine [cytosol] + L-carnitine [mitochondria] -> (4Z,7Z,10Z,13Z,16Z)-docosapentaenoylcarnitine [mitochondria] + L-carnitine [cytosol] | several | - | SLC22A9 or SLC22A1 or SLC25A20 or SLC25A29 or SLC22A4 | - Closed in the default model.
MAR02766 | (4Z,7Z,10Z,13Z,16Z)-docosapentaenoyl-CoA + L-carnitine <-> (4Z,7Z,10Z,13Z,16Z)-docosapentaenoylcarnitine + CoA | mitochondria | 2.3.1.7 | CRAT or CPT2 | -
MAR02748 | gamma-linolenoylcarnitine [mitochondria] + L-carnitine [cytosol] -> gamma-linolenoylcarnitine [cytosol] + L-carnitine [mitochondria] | several | - | SLC22A9 or SLC22A1 or SLC25A20 or SLC25A29 or SLC22A4 | - Closed in the default model.
MAR02769 | eicosadienoylcarnitine [mitochondria] + L-carnitine [cytosol] <-> eicosadienoylcarnitine [cytosol] + L-carnitine [mitochondria] | several | - | SLC22A9 or SLC22A1 or SLC25A20 or SLC25A29 or SLC22A4 | -
MAR02770 | (11Z,14Z)-eicosadienoyl-CoA + L-carnitine <-> CoA + eicosadienoylcarnitine | mitochondria | 2.3.1.7 | CRAT or CPT2 | -
MAR02772 | (13Z,16Z)-docosadienoylcarnitine [cytosol] + L-carnitine [mitochondria] <-> (13Z,16Z)-docosadienoylcarnitine [mitochondria] + L-carnitine [cytosol] | several | - | SLC22A9 or SLC22A1 or SLC25A20 or SLC25A29 or SLC22A4 | -
MAR02773 | (13Z,16Z)-docosadienoyl-CoA + L-carnitine <-> (13Z,16Z)-docosadienoylcarnitine + CoA + H+ | mitochondria | 2.3.1.7 | CRAT or CPT2 | -
MAR02753 | eicosatrienoylcarnitine [mitochondria] + L-carnitine [cytosol] -> eicosatrienoylcarnitine [cytosol] + L-carnitine [mitochondria] | several | - | SLC22A9 or SLC22A1 or SLC25A20 or SLC25A29 or SLC22A4 | - Closed in the default model.
MAR02775 | 10,13,16-docosatrienoylcarnitine [cytosol] + L-carnitine [mitochondria] <-> 10,13,16-docosatrienoylcarnitine [mitochondria] + L-carnitine [cytosol] | several | - | SLC22A9 or SLC22A1 or SLC25A20 or SLC25A29 or SLC22A4 | -
MAR02776 | 10,13,16-docosatrienoyl-CoA + L-carnitine <-> 10,13,16-docosatrienoylcarnitine + CoA | mitochondria | 2.3.1.7 | CRAT or CPT2 | -
MAR02757 | arachidonyl-carnitine [mitochondria] + L-carnitine [cytosol] -> arachidonyl-carnitine [cytosol] + L-carnitine [mitochondria] | several | - | SLC22A9 or SLC22A1 or SLC25A20 or SLC25A29 or SLC22A4 | - Closed in the default model.
MAR03519 | 4(R),8-dimethyl-nonanoyl-CoA + L-carnitine <-> 4,8-dimethylnonanoylcarnitine + CoA | mitochondria | - | - | -
MAR03520 | 4,8-dimethylnonanoylcarnitine [cytosol] + L-carnitine [mitochondria] <-> 4,8-dimethylnonanoylcarnitine [mitochondria] + L-carnitine [cytosol] | several | - | - | -
MAR08417 | 2(S),6-dimethyl-heptanoyl-CoA + L-carnitine -> 2,6-dimethylheptanoyl-carnitine + CoA | mitochondria | - | - | - Closed in the default model.
MAR08418 | 2,6-dimethylheptanoyl-carnitine [cytosol] + L-carnitine [mitochondria] -> 2,6-dimethylheptanoyl-carnitine [mitochondria] + L-carnitine [cytosol] | several | - | - | - Closed in the default model.
MAR02745 | CoA + linoleic-carnitine -> L-carnitine + linoleoyl-CoA | mitochondria | 2.3.1.7 | CRAT or CPT2 | -

Genes: SLC25A20, CRAT, CPT2, CROT, SLC25A29, SLC22A9, SLC22A1, SLC22A4